Amino sugar and nucleotide sugar metabolism in Gardnerella vaginalis
Subsystem of 2702.457 (emmamglass/bacterialvaginosis_interactions), a genome-scale metabolic model of Gardnerella vaginalis. It holds 10 reactions and 5 genes.
The model file names no subsystems; reactions are grouped by the subsystem or pathway that their identifiers have in BiGG, VMH, KEGG or MetaCyc, so a group may be only a fragment of its pathway.
Identifiers like gva:HMPREF0424_1148 are KEGG genes, often of other species, which seem to stand in for this genome's matching genes.

- D-Glucosamine phosphate <-> D-Glucosamine1-phosphate in the cytosol. Phosphoglucosamine Mutase (EC 5.4.2.10), encoded by gva:HMPREF0424_1148.
- Acetyl-CoA + D-Glucosamine1-phosphate -> CoA + H+ + N-Acetyl-D-glucosamine1-phosphate in the cytosol. Glucosamine-1-Phosphate N-Acetyltransferase (EC 2.3.1.157), encoded by gva:HMPREF0424_1013.
- UTP + N-Acetyl-D-glucosamine1-phosphate <-> UDP-N-acetylglucosamine + PPi in the cytosol. Udp-N-Acetylglucosamine Diphosphorylase (EC 2.7.7.23), encoded by gva:HMPREF0424_1013.
- UDP-N-acetylglucosamine + Phosphoenolpyruvate -> UDP-N-acetylglucosamine enolpyruvate + Phosphate in the cytosol. Phosphoenolpyruvate:Udp-N-Acetyl-D-Glucosamine 1-Carboxyvinyl-Transferase (EC 2.5.1.7), encoded by gva:HMPREF0424_0206.
- UDP-MurNAc + NAD <-> NADH + H+ + UDP-N-acetylglucosamine enolpyruvate in the cytosol. UDP-N-acetylmuramate:NADP+ oxidoreductase (EC 1.1.1.158, 1.3.1.98), no gene assigned.
- Undecaprenylphosphate + UDP-L-Ara4FN + H+ <-> Undecaprenyl phosphate alpha-L-Ara4FN + UDP in the cytosol. Udp-4-Deoxy-4-Formamido-L-Arabinose:Undecaprenyl-Phosphate 4-Deoxy-4-Formamido-L-Arabinosyltransferase (EC 2.4.2.-, 2.7.8.30), encoded by dao:Desac_2864.
- Chitobiose + H2O <-> 2 N-Acetyl-beta-D-glucosamine in the cytosol. chitobiose N-acetylglucosaminohydrolase (EC 3.2.1.52), encoded by vig:BKP57_05100.
- N-Acetylmuramate + Protein N-pros-phosphohistidine <-> Protein histidine + MurNAc 6-phosphate in the cytosol. Protein-N(pai)-phosphohistidine:sugar N(pai)-phosphotransferase (EC 2.7.1.69), no gene assigned.
- N-Acetyl-D-glucosamine <-> N-Acetyl-D-mannosamine in the cytosol. N-Acetyl-D-Glucosamine 2-Epimerase (EC 2.7.1.59, 5.1.3.8), no gene assigned.
- N-Acetyl-D-mannosamine + UDP <-> UDP-N-acetyl-D-mannosamine + H2O in the cytosol. N-Acetyl-D-Mannosamine N-Acetylmannosaminohydrolase (EC 3.2.1.-, 5.1.3.14), no gene assigned.